Organism: Bos taurus
Category: Metabolite Pathway / Metabolic
Propagated by homology from SMP0018623

Description
A triglyceride (TG, triacylglycerol, TAG, or triacylglyceride) is an ester derived from glycerol and three fatty acids. Triglycerides are the main constituents of body fat in humans and other animals, as well as vegetable fat. They are also present in the blood to enable the bidirectional transference of adipose fat and blood glucose from the liver, and are a major component of human skin oils (Wikipedia). De novo biosynthesis of triglycerides is also known as the phosphatidic acid pathway, and it is mainly associated with the liver and adipose tissue. All membrane-localized enzymes are coloured dark green in the image. First, dihydroxyacetone phosphate (or glycerone phosphate) from glycolysis is used by the cytosolic enzyme glycerol-3-phosphate dehydrogenase [NAD(+)] to synthesize sn-glycerol 3-phosphate. Second, the mitochondrial outer membrane enzyme glycerol-3-phosphate acyltransferase esterifies an acyl-group to the sn-1 position of sn-glycerol 3-phosphate to form 1-acyl-sn-glycerol 3-phosphate (lysophosphatidic acid or LPA). The next three steps are localized to the endoplasmic reticulum membrane. The enzyme 1-acyl-sn-glycerol-3-phosphate acyltransferase converts LPA into phosphatidic acid (1,2-diacyl-sn-glycerol 3-phosphate) by esterifying an acyl-group to the sn-2 position of the glycerol backbone. Next, magnesium-dependent phosphatidate phosphatase catalyzes the conversion of phosphatidic acid into diacylglycerol. Last, the enzyme diacylglycerol O-acyltransferase synthesizes triacylglycerol from diacylglycerol and a fatty acyl-CoA.

Proteins
Glycerol-3-phosphate dehydrogenase [NAD(+)], cytoplasmic (GPD1, Q5EA88); Dihydroxyacetone phosphate acyltransferase (GNPAT, A4IF87); Lipin 1 (LPIN1, E1BPE8); Diacylglycerol O-acyltransferase 1 (DGAT1, Q8MK44); 1-acyl-sn-glycerol-3-phosphate acyltransferase alpha (AGPAT1, Q95JH2)

Metabolites
Coenzyme A; DG(18:0/18:3(6Z,9Z,12Z)/0:0); Dihydroxyacetone phosphate; Docosahexaenoyl-CoA; Glycerol 3-phosphate; Hydrogen Ion; LPA(18:0/0:0); NAD; NADH; PA(18:0/18:3(6Z,9Z,12Z)); Phosphate; Stearoyl-CoA; TG(18:0/18:3(6Z,9Z,12Z)/22:6(4Z,7Z,10Z,13Z,16Z,19Z)); Water; gamma-Linolenoyl-CoA

Reactions and transport
1. NADH + Dihydroxyacetone phosphate + Hydrogen Ion => NAD + Glycerol 3-phosphate; catalysed by Glycerol-3-phosphate dehydrogenase [NAD(+)], cytoplasmic (GPD1)
2. Stearoyl-CoA + Glycerol 3-phosphate => Coenzyme A + LPA(18:0/0:0); catalysed by Dihydroxyacetone phosphate acyltransferase (GNPAT)
3. Transport: LPA(18:0/0:0) [Mitochondrial Outer Membrane] => LPA(18:0/0:0) [Endoplasmic Reticulum Membrane]
4. LPA(18:0/0:0) + gamma-Linolenoyl-CoA => Coenzyme A + PA(18:0/18:3(6Z,9Z,12Z)); catalysed by 1-acyl-sn-glycerol-3-phosphate acyltransferase alpha (AGPAT1)
5. PA(18:0/18:3(6Z,9Z,12Z)) + Water => DG(18:0/18:3(6Z,9Z,12Z)/0:0) + Phosphate; catalysed by Lipin 1 (LPIN1)
6. Docosahexaenoyl-CoA + DG(18:0/18:3(6Z,9Z,12Z)/0:0) => Coenzyme A + TG(18:0/18:3(6Z,9Z,12Z)/22:6(4Z,7Z,10Z,13Z,16Z,19Z)); catalysed by Diacylglycerol O-acyltransferase 1 (DGAT1)

Linked pathways
Glycolysis via Dihydroxyacetone phosphate

References
PMID 8944226, PMID 16305752, PMID 11860120, PMID 19393038, PMID 11827942, PMID 12077321

Pathway: De Novo Triacylglycerol Biosynthesis TG(18:0/18:3(6Z,9Z,12Z)/22:6(4Z,7Z,10Z,13Z,16Z,19Z)) (SMP0074654, PW075670)